Cardiolipin Biosynthesis CL(a-13:0/20:0/i-20:0/i-22:0) (SMP0328665)

Organism: Mus musculus
Category: Metabolite Pathway / Metabolic

Description:
Cardiolipin (CL) is an important component of the inner mitochondrial membrane where it constitutes about 20% of the total lipid composition. It is essential for the optimal function of numerous enzymes that are involved in mitochondrial energy metabolism (Wikipedia). Cardiolipin biosynthesis occurs mainly in the mitochondria, but there also exists an alternative synthesis route for CDP-diacylglycerol that takes place in the endoplasmic reticulum. This second route may supplement this pathway. All membrane-localized enzymes are coloured dark green in the image. First, dihydroxyacetone phosphate (or glycerone phosphate) from glycolysis is used by the cytosolic enzyme glycerol-3-phosphate dehydrogenase [NAD(+)] to synthesize sn-glycerol 3-phosphate. Second, the mitochondrial outer membrane enzyme glycerol-3-phosphate acyltransferase esterifies an acyl-group to the sn-1 position of sn-glycerol 3-phosphate to form 1-acyl-sn-glycerol 3-phosphate (lysophosphatidic acid or LPA). Third, the enzyme 1-acyl-sn-glycerol-3-phosphate acyltransferase converts LPA into phosphatidic acid (PA or 1,2-diacyl-sn-glycerol 3-phosphate) by esterifying an acyl-group to the sn-2 position of the glycerol backbone. PA is then transferred to the inner mitochondrial membrane to continue cardiolipin synthesis. Fourth, magnesium-dependent phosphatidate cytidylyltransferase catalyzes the conversion of PA into CDP-diacylglycerol. Fifth, CDP-diacylglycerol--glycerol-3-phosphate 3-phosphatidyltransferase synthesizes phosphatidylglycerophosphate (PGP). Sixth, phosphatidylglycerophosphatase and protein-tyrosine phosphatase dephosphorylates PGP to form phosphatidylglycerol (PG). Last, cardiolipin synthase catalyzes the synthesis of cardiolipin by transferring a phosphatidyl group from a second CDP-diacylglycerol to PG. It requires a divalent metal cation cofactor.

References:
PMID 3027100, PMID 3755721, PMID 3015943, PMID 1721057, PMID 16682971, PMID 16141072